One subsystem of BU (cumbof/muODE), a genome-scale metabolic model of an organism or community that the file does not name: 3 reactions and 1 gene.

reaction | equation | compartment | EC | gene rule | PMID
ATP:L-homoserine O-phosphotransferase | ATP + L-Homoserine -> H+ + ADP + O-Phospho-L-homoserine | cytosol | 2.7.1.39 | - | -
O-phospho-L-homoserine phosphate-lyase (adding water;L-threonine-forming) | H2O + O-Phospho-L-homoserine <-> Phosphate + L-Threonine | cytosol | 4.2.3.1 | CP102263_1_1388 | -
O-Phospho-4-hydroxy-L-threonine phospho-lyase (adding water) | H2O + 4-(Phosphonooxy)-threonine <-> Phosphate + 4-Hydroxy-L-threonine | cytosol | 4.2.3.1 | CP102263_1_1388 | -

Subsystem: L-threonine biosynthesis